inosine-5'-phosphate biosynthesis III in an organism or community that the file does not name
Subsystem of Ectocarpus_Saccharina_orthofinder (natJimenez/eukaryo_methods), a genome-scale metabolic model of an organism or community that the file does not name. It holds 3 reactions and 3 genes.

1. IMP cyclohydrolase (IMPCYCLOHYDROLASE-RXN)
   IMP + H2O ⇌ 5-formamido-1-(5-phospho-D-ribosyl)-imidazole-4-carboxamide  (cytosol)
   Genes: CBN80061.1

2. phosphoribosylaminoimidazole-succinocarboxamide synthase (SAICARSYN-RXN)
   ATP + L-aspartate + 5-amino-1-(5-phospho-D-ribosyl)imidazole-4-carboxylate → ADP + phosphate + H+ + 5'-phosphoribosyl-4-(N-succinocarboxamide)-5-aminoimidazole  (cytosol)
   Genes: CBJ28207.1

3. 5'-phosphoribosyl-4-(N-succinocarboxamide)-5-aminoimidazole lyase (AICARSYN-RXN)
   5'-phosphoribosyl-4-(N-succinocarboxamide)-5-aminoimidazole ⇌ fumarate + 5-amino-1-(5-phospho-D-ribosyl)imidazole-4-carboxamide  (cytosol)
   Genes: CBN78937.1

Genes: CBN78937.1, CBN80061.1, CBJ28207.1